One subsystem of bin23.mdl (vicru93/Community-scale-metabolic-modelling-in-AD), a genome-scale metabolic model of an organism or community that the file does not name: 9 reactions and 44 genes.
The model file names no subsystems; reactions are grouped by the subsystem or pathway that their identifiers have in BiGG, VMH, KEGG or MetaCyc, so a group may be only a fragment of its pathway.

1. Lactose galactohydrolase, EC 3.2.1.108, 3.2.1.23
   H2O + LACT <=> D-Glucose + Galactose  (cytosol)
   Genes: PetrimonasSp_IBARAKI.CDS.832_mRNA and PetrimonasSp_IBARAKI.CDS.832 and PetrimonasSp_IBARAKI.CDS.2382 and PetrimonasSp_IBARAKI.CDS.1519 and PetrimonasSp_IBARAKI.CDS.1120_mRNA and PetrimonasSp_IBARAKI.CDS.2218 and PetrimonasSp_IBARAKI.CDS.1120 and PetrimonasSp_IBARAKI.CDS.1219 and PetrimonasSp_IBARAKI.CDS.1519_mRNA and PetrimonasSp_IBARAKI.CDS.2382_mRNA and PetrimonasSp_IBARAKI.CDS.446 and PetrimonasSp_IBARAKI.CDS.1219_mRNA and PetrimonasSp_IBARAKI.CDS.2218_mRNA and PetrimonasSp_IBARAKI.CDS.446_mRNA and PetrimonasSp_IBARAKI.CDS.1856_mRNA and PetrimonasSp_IBARAKI.CDS.1856

2. D-glucose aldose-ketose-isomerase, EC 5.3.1.5
   D-Glucose <=> D-Fructose  (cytosol)
   Genes: PetrimonasSp_IBARAKI.CDS.2129

3. Amylomaltase (maltohexaose), EC 2.4.1.25
   Maltose + Maltohexaose <=> D-Glucose + Maltoheptaose  (cytosol)
   Genes: PetrimonasSp_IBARAKI.CDS.1423_mRNA and PetrimonasSp_IBARAKI.CDS.1815_mRNA and PetrimonasSp_IBARAKI.CDS.371_mRNA and PetrimonasSp_IBARAKI.CDS.1815 and PetrimonasSp_IBARAKI.CDS.371 and PetrimonasSp_IBARAKI.CDS.372 and PetrimonasSp_IBARAKI.CDS.372_mRNA and PetrimonasSp_IBARAKI.CDS.1423

4. D-Mannitol-1-phosphate:NAD+ 5-oxidoreductase, EC 1.1.1.17
   NAD + D-mannitol-1-phosphate <=> NADH + H+ + D-fructose-6-phosphate  (cytosol)
   Genes: PetrimonasSp_IBARAKI.CDS.383_mRNA and PetrimonasSp_IBARAKI.CDS.383

5. D-mannose-6-phosphate aldose-ketose-isomerase, EC 5.3.1.8
   D-mannose-6-phosphate <=> D-fructose-6-phosphate  (cytosol)
   Genes: (PetrimonasSp_IBARAKI.CDS.527_mRNA and PetrimonasSp_IBARAKI.CDS.527) or (PetrimonasSp_IBARAKI.CDS.479_mRNA and PetrimonasSp_IBARAKI.CDS.479)

6. Glycerone phosphate phosphohydrolase (alkaline optimum), EC 3.1.3.2, 3.1.3.1
   H2O + Glycerone-phosphate => Phosphate + Glycerone  (cytosol)
   Genes: PetrimonasSp_IBARAKI.CDS.1950_mRNA and PetrimonasSp_IBARAKI.CDS.1665_mRNA and PetrimonasSp_IBARAKI.CDS.1665 and PetrimonasSp_IBARAKI.CDS.1949_mRNA and PetrimonasSp_IBARAKI.CDS.1949 and PetrimonasSp_IBARAKI.CDS.1950 and PetrimonasSp_IBARAKI.CDS.2232

7. Maltodextrin phosphorylase (maltohexaose)
   Phosphate + Maltohexaose <=> Glucose-1-phosphate + Maltopentaose  (cytosol)
   Genes: PetrimonasSp_IBARAKI.CDS.1147_mRNA and PetrimonasSp_IBARAKI.CDS.1424_mRNA and PetrimonasSp_IBARAKI.CDS.1148_mRNA and PetrimonasSp_IBARAKI.CDS.1424 and PetrimonasSp_IBARAKI.CDS.1147 and PetrimonasSp_IBARAKI.CDS.1148

8. Maltodextrin phosphorylase (maltopentaose)
   Phosphate + Maltopentaose <=> Glucose-1-phosphate + Maltotetraose  (cytosol)
   Genes: PetrimonasSp_IBARAKI.CDS.1147_mRNA and PetrimonasSp_IBARAKI.CDS.1424_mRNA and PetrimonasSp_IBARAKI.CDS.1148_mRNA and PetrimonasSp_IBARAKI.CDS.1424 and PetrimonasSp_IBARAKI.CDS.1147 and PetrimonasSp_IBARAKI.CDS.1148

9. UDP-N-acetyl-D-glucosamine pyrophosphohydrolase (periplasm), EC 3.6.1.45
   2 H+ + UMP + N-Acetyl-D-glucosamine1-phosphate => H2O + UDP-N-acetylglucosamine  (cytosol)

Subsystem: Alternate Carbon Metabolism